One subsystem of blankName (saracardoso/Metabolic_Models), a genome-scale metabolic model of Homo sapiens: 1497 reactions.

- H+ [extracellular] + inositol-1-phosphate [extracellular] => H+ [cytosol] + inositol-1-phosphate [cytosol]. Transport of Myo-Inositol 1-Phosphate, Proton Symport, no gene assigned. PMID 8145081. Closed in the default model.
Boundary reactions, extracellular, both ways: benzo[a]pyrene; naphthalene; aflatoxin B1; trichloroethene; bromobenzene; 7,12-dimethylbenz[a]anthracene; 4-(n-nitrosomethylamino)-1-(3-pyridyl)-1-butanone; 1-nitronaphthalene; 1,1-dichloroethylene; 1,2-dibromoethane; TAG-extraction; propanoate; butyrate; valeric acid; hexanoic acid; octanoic acid; nonanoic acid; decanoic acid; glucose; linoleate; linolenate; phytanic acid; histidine; isoleucine; leucine; lysine; methionine; phenylalanine; threonine; tryptophan; valine; H2O; O2; chylomicron remnant; VLDL remnant; LDL remnant; CO2; alanine; asparagine; glutamine; tyrosine; cysteine; arginine; glycine; proline; serine; aspartate; glutamate; Pi; NH3; sulfate; urate; Fe2+; HCO3-; H+; choline; ethanolamine; glycerol; acetate; ornithine; sulfite; methylimidazoleacetic acid; 4-aminobutyrate; dopamine; noradrenaline; 5-hydroxy-L-tryptophan; adrenaline; Fe3+; D-aspartate; D-alanine; ethanol; 5-formyl-THF; PNP; H2S; 1-methylnicotinamide; thiamin-PPP; heme; biotin; biocytin; keratan sulfate I; keratan sulfate I, degradation product 1; keratan sulfate II (core 2-linked); keratan sulfate II (core 4-linked); chondroitin sulfate A (GalNAc4S-GlcA) proteoglycan; chondroitin sulfate B - dermatan sulfate (IdoA2S-GalNAc4S) proteoglycan; chondroitin sulfate C (GalNAc6S-GlcA) proteoglycan; chondroitin sulfate D (GlcNAc6S-GlcA2S) proteoglycan; chondroitin sulfate E (GalNAc4,6diS-GlcA) proteoglycan; hyaluronate; de-Fuc form of PA6; PA6; n2m2nmasn; sialyl-Tn antigen; disialyl-T antigen; estradiol-17beta 3-glucuronide; sarcosine; acetoacetate; pyruvate; (R)-3-hydroxybutanoate; L-lactate; D-lactate; mannose; xylitol; fructose; galactose; ADP-ribose; nicotinate; riboflavin; pyridoxine; pantothenate; folate; retinol; nitrite; chloride; alpha-tocopherol; alpha-tocotrienol; gamma-tocopherol; gamma-tocotrienol; ITP; dITP; ascorbate; thiamin; hydrogen-cyanide; homoserine; leukotriene F4; oxalate; lipoic acid; glucosamine; selenate; 2-acetyl-1-alkyl-sn-glycero-3-phosphocholine; citrulline; D-xylose; glycophosphatidylinositol-(GPI)-anchored-protein-precursor; 10-formyl-THF; 10-formyl-THF-glu(7); 13-cis-retinoyl-glucuronide; 24R,25-dihyoxyvitamin D2; 4-nitrocatechol; 25-hydroxyvitamin D2; calcidiol; 2-hydroxybutyrate; 2-methylcitrate; 3,4-dihydroxyphenylethyleneglycol; L-dopa; cGMP; L-3-amino-isobutanoate; D-3-amino-isobutanoate; 4-hydroxy-debrisoquine; 4-hydroxyphenylacetate; isocaproic-aldehyde.
Boundary reactions, extracellular, both ways: 4-pyridoxate; 5-alpha-dihydrotestosterone; 5-hydroxy-omeprazole; 5-methyl-THF; heptaglutamyl-folate(DHF); heptaglutamyl-folate(THF); L-arabitol; acetaldehyde; acetone; disialylgalactosylgloboside; adenine; adenosine; ADP; ADP-ribose-2-phosphate; etiocholan-3alpha-ol-17-one 3-glucuronide; AKG; beta-alanine; aldosterone; AMP; androsterone; androsterone-glucuronide; antipyrine; 20alpha-hydroxy-4-pregnen-3-one; aquacob(III)alamin; L-arabinose; bilirubin-bisglucuronoside; bilirubin; cAMP; beta-carotene; (-)-trans-carveol; cys-gly; cholate; glycocholate; taurocholate; glycochenodeoxycholate; taurochenodeoxycholate; cholesterol; citrate; CO; creatine; cytosine; L-carnitine; cortisol; corticosterone; cytidine; deoxycytidine; debrisoquin; dehydroascorbic acid; dehydroepiandrosterone sulfate; dihydrofolate; deoxyinosine; edaravone; dopamine-3-O-sulfate; deoxyuridine; aflatoxin B1-exo-8,9-epoxide; estradiol-17beta; estrone 3-sulfate; formate; IV3Neu5Ac,III4Fuc-Lc4Cer; fucfucfucgalacglc13galacglcgal14acglcgalgluside heparan sulfate; 6-deoxy-L-galactose; globoside; (5-L-glutamyl)-L-amino acid; GD1c; GDP; betaine; glycerate; GMP; GP1calpha; GQ1b; GQ1balpha; guanosine; GSSG; GSH; GTP; H2O2; 4-hydroxy-17beta-estradiol; hypoxanthine; IMP; inositol; inosine; cystine; leukotriene B4; leukotriene C4; LTD4; leukotriene E4; limonene; maltose; methanol; L-metanephrine; methylglyoxal; NAD+; NADP+; nicotinamide; NO; norepinephrine sulfate; 9-O-acetylated-GD3; 9-O-acetylated-GT3; omeprazole; (1R,2S)-naphthalene 1,2-oxide; [protein]-L-lysine; phenylacetylglutamine; progesterone; prostaglandin D2; prostaglandin E1; prostaglandin E2; prostaglandin F2alpha; pyridoxamine; pyridoxal; ribitol; retinoate; retinoyl-glucuronide; ribose; (S)-3-sulfolactate; sphingosylphosphorylcholine; sphinganine-1-phosphate; sphingosine-1-phosphate; serotonin; succinate; sucrose; D-tagatose; taurine; thiocyanate; THF; thymidine; thyroxine; triiodothyronine; testosterone; thiosulfate; thromboxane A2; UDP; UMP; uracil; urea; uridine; UTP; vitamin D2; vitamin D3; 19-hydroxytestosterone; galactosylglycerol; XTP; estriol; etiocholanolone; D-ornithine; D-arginine; ADP-glucose; ADP-mannose; D-ribulose; creatinine; glucose-1,6-bisphosphate.
Boundary reactions, extracellular, both ways: L-iduronic acid; D-glucitol; G00032; N-acetyl-D-mannosamine; orotate; pyridoxal-phosphate; xanthurenate; homovanillate; V3(NeuAc)2-Gb5Cer; coproporphyrin I; coproporphyrin III; gpi_sig; dgpi_prot heparan sulfate; dem2emgacpail_prot heparan sulfate; 3-deoxy-D-glycero-D-galacto-2-nonulosonic acid; mem2emgacpail_prot heparan sulfate; m3gacpail_prot heparan sulfate; spermine; dolichol; glycogen; adrenic acid; eicosanoate; arachidonate; ATP; DPA; DHA; 1,2-diacylglycerol-LD-TAG pool; dihomo-gamma-linolenate; omega-3-arachidonic acid; elaidate; (S)-Glycerate; palmitate; palmitolate; cerotic acid; histamine; margaric acid; lignocerate; (6Z,9Z)-octadecadienoic acid; gamma-linolenate; 1-acylglycerol-3P pool; nervonic acid; stearate; oleate; PC-LD pool; PE-LD pool; PG-CL pool; Phytanate; PS-LD pool; pentadecylic acid; retinyl-ester; stearidonic acid; TAG-VLDL pool; (6Z,9Z,12Z,15Z,18Z,21Z)-THA; (9Z,12Z,15Z,18Z,21Z)-TPA; (6Z,9Z,12Z,15Z,18Z)-TPA; (9Z,12Z,15Z,18Z)-TTA; EPA; myristic acid; cis-vaccenic acid; cholesterol-ester pool; cholest-5-ene-3beta,7alpha,24(S)-triol; cholest-5-ene-3beta,7alpha,27-triol; 4-aminobutanal; CTP; dGMP; dGTP; glycerone; DHAP; FAD; formaldehyde; glucose-1-phosphate; 3-keto-beta-D-galactose; lactose-6-phosphate; 3-ketolactose; uroporphyrinogen I; coproporphyrinogen I; GM1; PRPP; UDP-glucose; CDP; antitrypsin; apoA1; MAM00186s; chitobiose; Chenodeoxycholate; taurolithocholate; glycolithocholate; tauroursodeoxycholate; glycoursodeoxycholate; sulfochenodeoxycholate; lithocholate; ursodeoxycholate; sulfoglycolithocholate; sulfotaurolithocholate; prostaglandin A1; prostaglandin A2; prostaglandin B2; prostaglandin E3; prostaglandin F1alpha; Cyanosulfurous Acid Anion; Cyanate; 2,3-cyclic-UMP; 3-UMP; nitryl-chloride; gamma-CEHC-glucuronide; gamma-carboxyethyl-hydroxychroman; ceramide pool; hepoxilin A3; 3-Hydroxy Butyryl Carnitine; 3-Hydroxydodecanoylcarnitine; 3-Hydroxydecanoylcarnitine; 3-Hydroxyhexadecenoylcarnitine; 3-Hydroxyhexadecanoylcarnitine; 3-Hydroxy-Isovaleryl Carnitine; 3-Hydroxyoctadecadienoylcarnitine; 3-Hydroxyoctadecanoyl Carnitine; 3-Hydroxy-Tetradecanoyl Carnitine; 3-Hydroxy Tetradecenoyl-7-Carnitine; 3-Hydroxy Trans7,10-Hexadecadienoyl Carnitine; 3-Hydroxy Trans5,8Tetradecadienoyl Carnitine; Decanoyl Carnitine; Sebacoyl Carnitine; Dodecanedioyl Carnitine; Hexadecanedioic Acid Mono-L-Carnitine Ester; Malonyl Carnitine; O-butanoylcarnitine; Succinyl Carnitine; Tiglyl Carnitine; Glutaryl Carnitine; Hexanoyl Carnitine; Adipoyl Carnitine; L-octanoylcarnitine; Suberyl Carnitine; Lauroyl Carnitine; cis-erucic acid; behenic acid; Docosanedioicacid; Isovaleryl Carnitine; Tetradecadienoyl Carnitine; trans-4-hydroxy-L-proline; carnosine; 3alpha,12alpha-dihydroxy-5beta-cholanate; Glycylsarcosine; Leucylleucine; taurodeoxycholate; FMN; ubiquinone; ubiquinol; 4-hydroxyphenylpyruvate; 3-methyl-2-oxobutyrate.
Boundary reactions, extracellular, both ways: 2-oxo-3-methylvalerate; 4-methyl-2-oxopentanoate; 5-methylthioadenosine; 5-oxoproline; SAH; anthranilate; 2-phospho-D-glycerate; 5-hydroxyindoleacetate; phosphocholine; L-cystathionine; dimethylglycine; ethanolamine-phosphate; sn-glycerol-3-PC; glyceraldehyde; guanidinoacetate; homocysteine; isocitrate; 4-hydroxy-2-quinolinecarboxylic acid; L-2-aminoadipate; kynurenine; PEP; quinolinate; xanthosine; 3-phospho-D-glycerate; 3-hydroxyanthranilate; UDP-glucuronate; 3-hydroxy-L-kynurenine; sn-glycerol-3-phosphate; argininosuccinate; O-acetylcarnitine; O-propanoylcarnitine; (6Z,9Z)-octadecadienoylcarnitine; octadecenoylcarnitine(5); stearoylcarnitine; L-palmitoylcarnitine; 8,9-EET; 12(S)-HPETE; 15(S)-HPETE; 15-Keto-Prostaglandin F2A; 4-hydroxyphenyllactate; 3-hydroxyisobutyrate; hydracrylate; 3-(3-Hydroxy-Phenyl)Propionate Hydroxy Derivative Glucuronide; 3-Methylhistidine; 4-acetamidobutanoate; gamma-butyrobetaine; dihydrothymine; 5,6-Dihydrouracil; 5(S)-HPETE; provitamin D3; Acetyl-Glycine; N-acetylornithine; Adipic Acid; SAM; biliverdin; (S)-2-aminobutanoate; 13(S)-HPODE; 5(S)-HETE; prostaglandin J2; lipoxin A4; anandamide; 5,6-EET; 11,12-EET; 14,15-EET; 9(10)-EpOME; 12(13)-EpOME; 6-oxo-prostaglandin F1alpha; beta-hydroxy-beta-methylbutyrate; 3-O-methyldopa; 6-trans-LTB4; 15(S)-HETrE; 15-deoxy-PGD2; androsterone sulfate; 15(S)-HEPE; leukotriene B5; 14,15-DiHETE; cortisone; Dodecanedioic Acid; (9E)-octadecenoylcarnitine; methylmalonate; Hexadecanediocacid; homogentisate; Homocitrulline; hexanoyl-CoA; linoleic-carnitine; L-pipecolate; (R)-mevalonate; L-hydroxylysine; Sebacicacid; Suberic Acid; Cia-5,8, Tetradecadienoic Acid; N6,N6,N6-trimethyl-L-lysine; tetradecenoylcarnitine(5); thromboxane B2; urocanate; 10-HETE; 3-(3-Hydroxy-Phenyl)Propionate; 3-methoxytyramine; 5-aminolevulinate; D-Arabitol; N-acetyl-L-glutamate; allantoin; cis-gondoic acid; lauric acid; glycolate; L-cysteate; phenylacetate; 3-phosphoserine; (9E)-tetradecenoic acid; hippurate; benzoate; P-Cresol; P-Cresol Sulfate; normetanephrine; 16alpha-hydroxyestrone; retinal; maltotetraose; dihydrobiopterin; tetrahydrobiopterin; SM pool; L-Homocystine; F1alpha; N-acetylgalactosamine; N-acetylneuraminate; azelaic acid; O-methylhippurate; glycogenin G4G4; 3alpha,7alpha-dihydroxy-5beta-cholestanate; 3alpha,7alpha,12alpha-trihydroxy-5beta-cholestanate; 7alpha-hydroxycholest-4-en-3-one; 7-Ketolithocholate; 2-oxobutyrate; D-gluconic acid; fumarate; malate; PPi; indoleacetate; NH4+; galactitol; glucuronate; putrescine; spermidine; xanthine; 4-hydroxybenzoate; 3,4-dihydroxyphenylacetate; phenylpyruvate; tyramine; 2-hydroxyphenylacetate; lanosterol; vanillylmandelate.
Boundary reactions, extracellular, both ways: glyoxalate; isovalerylglycine; Succinylacetone; 2-Hydroxy-Isovalerate; 2-Methyl-3-Hydroxy-Valerate; 3-Hydroxy-3-Methyl-Glutarate; 3-Hydroxy-Glutarate; 3-Hydroxy-Adipate; 3-Hydroxy-Sebacic Acid; 3-Hydoxy-Suberic Acid; 4-Hydroxy-Butyrate; 7Z,10Z-Hexadecadienoic Acid; (Z,Z,Z)-7,10,13-Hexadecatrienoic Acid; Trans-Delta-2-Heptadecanoic Acid; 5,8,11,14,17-Eicosapentenoic Acid; N-acetyl-L-cysteine; 4-coumarate; 15(R)-HEPE; ecgonine-methyl ester; 12-hydroxy-arachidonate; 18-hydroxy-arachidonate; squalene; 5-guanidino-2-oxopentanoate; 4-androstene-3,17-dione; dehydroepiandrosterone; 16alpha-hydroxydehydroepiandrosterone; 5alpha-androstane-3,17-dione; 5alpha-androstane-3alpha,17beta-diol; estrone; 2-hydroxyestrone; 2-hydroxyestradiol-17beta; 2-methoxyestrone; 2-methoxyestradiol-17beta; 21-hydroxyallopregnanolone; 11-deoxycortisol; 11-deoxycorticosterone; pregnenolone; allopregnanolone; 17alpha-hydroxyprogesterone; 17alpha-hydroxypregnenolone; 5alpha-pregnane-3,20-dione; pregnenolone sulfate; 17alpha-hydroxypregnenolone sulfate; 24-hydroxycholesterol; 26-hydroxycholesterol; 25-hydroxycholesterol; desmosterol; cholesterol-sulfate; 3-iodo-L-tyrosine; 3,5-diiodo-L-tyrosine; 13-cis-retinoate; 9-cis-retinoate; 2,5-dihydroxybenzoate; 3,4-dihydroxymandelate; formyl-N-acetyl-5-methoxykynurenamine; peroxynitrite; (18R)-HEPE; 5(S)-HEPE; 5,15-DiHETE; 15-deoxy-prostaglandin J2; 11-dehydro-thromboxane B2; 4-hydroxy-2-nonenal; homocysteine-thiolactone; gamma-glutamyl-cysteine; N8-acetylspermidine; 5-methoxytryptophol; melatonin; 6-hydroxymelatonin; tryptamine; picolinic acid; N-methylsalsolinol; salsolinol; uroporphyrin I; N-methylhistamine; porphobilinogen; 1,3-diaminopropane; methylamine; propane-1,2-diol; L-xylulose; D-xylulose; malonic-dialdehyde; sphingosine; hexadecenoylcarnitine(9); imidazole-4-acetate; 5-hydroxytryptophol; 5,10-methylene-THF; protoporphyrin; aminoacetone; quinonoid dihydrobiopterin; sphinganine; selenomethionine; N1-acetylspermidine; calcitriol; pristanic acid; 12,13-hydroxyoctadec-9(z)-enoate; 9,10-hydroxyoctadec-12(Z)-enoate; fructose-1,6-bisphosphate; cocaine; 5-amino-2-oxopentanoic acid; apoC1; apoC2; apoE; Dopamine 4-O-Sulphate; 5-S-glutathionyl-dopamine; 1,2-dehydrosalsolinol; GD3; glucosylceramide pool; GM3; CMP-N-acetylneuraminate; GD2; GD1a; 3,4-Dihydroxyphenylethanol; PI pool; 12(S)-HHT; 5-S-glutathionyl-L-dopa; Ganglioside Gm1; NADH; Ursodeoxycholic acid 3-sulfate; 12-HT or M-VI, 12-hydroxy tacrolimus; 1,4-Dihydroxy-midazolam; 2-hydroxy-atorvastatin-acid / ortho-hydroxy-atorvastatin acid; 2-hydroxy-atorvastatin-lactone / ortho-hydroxy-atorvastatin lactone; 2-hydroxy-atorvastatin-lactone-glucuronide; 3''-hydroxy-lovastatin acid form; 3'-S-hydroxy-pravastatin; 3'-S-hydroxy-pravastatin-tetranor; 3'-hydroxy-simvastatin-acid form; 3-hydroxy-acetaminophen; 4-hydroxy-atorvastatin-acid / para-hydroxy-atorvastatin acid; 6'-beta-carboxy-simvastatin-acid form; 6'-beta-hydroxy-lovastatin lactone form; 6'-beta-hydroxy-methyl-simvastatin-acid form; 6'-beta-hydroxy simvastatin acid; 6'-exomethylene-lovastatin-acid form; 6'-exomethylene-lovastatin lactone form; acetaminophen/paracetamol; allopurinol; AM19 (cyclosporine); AM4N9 (cyclosporine); atorvastatin-acid; atorvastatin-lactone; cyclosporine; deoxy-fluvastatin-dinor; desacyl dehydro-pravastatin; fluvastatin; ibuprofen-R; 3'-hydroxy-iso-delta-4',5'-hydroxy acid form of lovastatin; lovastatin lactone form; Midazolam; acid metabolite of nifedipine.
Boundary reactions, extracellular, both ways: hydroxy metabolite of nifedipine; oxypurinol; pitavastatin; pitavastatin-lactone; pravastatin; simvastatin lactone form; simvastatin dihydroxy acid form; sulphate-conjugate-acetaminophen; Tacrolimus; taurine conjugate of S-ibuprofen; 2-arachidonoylglycerol; TAG-chylomicron pool; fatty acid-chylomicron pool; 1-acylglycerol-chylomicron pool; fatty acid-VLDL pool; 1-acylglycerol-VLDL pool; (10Z)-heptadecenoic acid; (11Z,14Z)-eicosadienoic acid; (11Z,14Z,17Z)-eicosatrienoic acid; (13Z)-eicosenoic acid; (13Z)-octadecenoic acid; (13Z,16Z)-docosadienoic acid; (7Z)-octadecenoic acid; (7Z)-tetradecenoic acid; 10,13,16,19-docosatetraenoic acid; 10,13,16-docosatriynoic acid; 12,15,18,21-tetracosatetraenoic acid; 13,16,19-docosatrienoic acid; 7-palmitoleic acid; 8,11-eicosadienoic acid; 9-eicosenoic acid; 9-heptadecylenic acid; cis-cetoleic acid; henicosanoic acid; mead acid; nonadecylic acid; physeteric acid; tricosanoic acid; tridecylic acid; ximenic acid; bile-PC pool; retinyl palmitate; biomass; chenodiol; LacCer pool; steroids; xenobiotics; arachidonate derivatives.
Boundary reactions, extracellular, closed by default: chylomicron; SMCFA-blood-pool; heptylic acid; undecylic acid; NEFA blood pool in; VLDL; HDL; LDL; HDL remnant; NEFA blood pool out; phospholipids extracellular pool; lactose; thiamin-P; dihydroneopterin; heparan sulfate proteoglycan; hyaluronan biosynthesis, precursor 1; LPL; iodide; chitin-component; 1-organyl-2-lyso-sn-glycero-3-phosphocholine; 10-formyl-THF-glu(5); 10-formyl-THF-glu(6); fatty acid pool; (24R)-24,25-dihydroxycalciol; 4-hydroxy-tolbutamide; 4-nitrophenyl-sulfate; 5alpha-dihydrotestosterone-glucuronide; 5alpha-dihydrotestosterone-sulfate; pentaglutamyl-folate(DHF); pentaglutamyl-folate(THF); hexaglutamyl-folate(DHF); 6beta-hydroxytestosterone; hexaglutamyl-folate(THF); type III A glycolipid; type IIIAb; N-acetylglucosamine; acetylcholine; sialyl(1,3)-sialyl(2,6)-galactosylgloboside; sialyl(2,3)-sialyl(2,6)-galactosylgloboside; 3,8-LD1; VI3NeuAc-nLc6Cer; 1-alkyl-2-lysoglycerol-3-phosphocholine; alpha-pinene-oxide; (+)-alpha-pinene; bilirubin-monoglucuronoside; CMP; coumarin; deoxyadenosine; deoxyguanosine; digalactosylceramidesulfate; 2,6-dimethylheptanoyl-carnitine; deoxyribose; ebastine; hydroxylated-ebastine; 16-glucuronide-estriol; estrone-glucuronide; III3Fuc-nLc6Cer; glycolipid; fucacgalfucgalacglcgalgluside heparan sulfate; IV3NeuAc,III3Fuc-nLc4Cer; fucfuc132galacglcgal14acglcgalgluside heparan sulfate; fucfucfucgalacglcgal14acglcgalgluside heparan sulfate; lacto-N-fucopentaosyl-III-ceramide; fucgalfucgalacglcgalgluside heparan sulfate; fucosyl-galactosylgloboside; gal-glcnac-gal-globoside; galfuc12gal14acglcgalgluside heparan sulfate; galfucgalacglcgal14acglcgalgluside heparan sulfate; galgalfucfucgalacglcgalacglcgal14acglcgalgluside heparan sulfate; galgalgalthcrm heparan sulfate; GD1beta; GP1c; GT1a; guanine; umbelliferone; 6-hydroxypaclitaxel; IDP; leukotriene A4; maltotriose; 3-mercaptolactate-cysteine-disulfide; nifedipine; hydroxy-nifedipine; O2-; hydroxide; perillyl alcohol; starch structure 1; starch structure 2; paclitaxel; thymine; tolbutamide; trehalose; 3,5,3-triiodothyronine-4-sulfate; testosterone glucuronide; testosterone sulfate; tyramine-O-sulfate; 12-hydroxydodecanoic acid; 14-hydroxytetradecanoic acid; 16-hydroxyhexadecanoic acid; maltodecaose; phenylacetylglycine; itaconate; hyodeoxycholate; glycodeoxycholate; 4-nitrophenyl-phosphate; 5-L-gamma-glutamyl; agmatine; G00022; G00086; spermine dialdehyde; G00040; G00079; G00082; G00083; n5m2masn; glcnac-alpha-1,4-core 2; eumelanin; core 5; core 7; core 8; 4-hydroxyretinoic acid; albumin; Fatty Acid 9-Cis-Retinol; ceramide-1P pool; (4Z,7Z,10Z,13Z,16Z)-DPA; Ley Glycolipid; Leb Glycolipid; glycogenin G4G7; Glycogen, Structure 4 (Glycogenin-1,6-{2[1,4-Glc], [1,4-Glc]}); Glycogen, Structure 5 (Glycogenin-2[1,4-Glc]); 2-lysolecithin pool; cholest-5-ene-3beta,7alpha,25-triol; 6-[(1S,2R)-1,2-dihydroxy-3-triphosphooxypropyl]-7,8-dihydropterin; dTMP; dTTP; isomaltose; gamma-glutamyl-beta-cyanoalanine; gamma-glutamyl-3-aminopropiononitrile; GM2; prostaglandin H2; prostaglandin I2; dTDP; L-3-cyanoalanine; antichymotrypsin; fibrinogen; haptoglobin; plasminogen; prothrombin; reverse triiodthyronine; prostaglandin B1; prostaglandin C1.
Boundary reactions, extracellular, closed by default: prostaglandin C2; prostaglandin G2; malonyl-CoA; eicosanoyl-CoA; CoA; 3-oxodocosanoyl-CoA; spermine monoaldehyde; spermidine monoaldehyde 2; spermidine dialdehyde; hypothiocyanite; spermidine monoaldehyde 1; maltopentaose; beta-casomorphin; beta-casomorphin (1-6); neocasomorphin; neocasomorphin (1-5); apelin-13; apelin-(1-12); maltoheptaose; maltononaose; kinetensin; kinetensin 1-7; kinetensin 1-8; neuromedin N; neuromedin N(1-4); kinetensin 1-3; kinetensin 4-8; N-acetyl-seryl-aspartyl-lysyl-proline; N-acetyl-seryl-aspartate; lysyl-proline; hypochlorite; UDP-galactose; D-galactosyl-N-acylsphingosine; alloxan; alpha-CEHC-glucuronide; 3-carboxy-alpha-chromanol; D-alanyl-D-alanine; Beta-Glucans; Beta Glucan-Glycocholate Complex; Beta Glucan-Taurocholic Acid Complex; Beta Glucan-Taurodeoxycholic Acid Complex; Glycyl-Glycine; Gums; Guar Gum-Deoxyxholic Acid Complex; Guar Gum-Glycocholate Complex; Guar Gum-Taurocholic Acid Complex; Leucyl-Glycine; Pectin; Pectin-Deoxycholic Acid Complex; Pectin-Glycocholate Complex; Pectin-Taurocholic Acid Complex; Psyllium; Psillium-Glycocholic Acid Complex; Psyllium-Taurocholic Acid Complex; Psyllium-Taurodeoxycholic Acid Complex; S-Sulfo-L-Cysteine; cysteamine; dephospho-CoA; hypotaurine; phosphopantetheine; pantetheine; AICAR; N-carbamoyl-L-aspartate; 3-ureidopropionate; dCMP; xanthosine-5-phosphate; nicotinate ribonucleotide; orotidine-5-phosphate; palmitoleoyl-carnitine; 3-Methyl-Thio-Propionate; 21-hydroxypregnenolone; 2-oxoadipate; 3-ureidoisobutyrate; Acetyl-L-Lysine; Acetyl-Threonine; 2-Hydroxyadipic Acid; 19-Hydroxyandrost-4-Ene-3,17-Dione; N-acetylmethionine; lipoxin B4; N-acetyl-L-alanine; N-acetyl-L-asparagine; 5,12,20-TriHETE; N-formimino-L-glutamate; homocarnosine; 20-COOH-LTB4; 20-OH-LTB4; inositol-1-phosphate; N-acetyl-L-aspartate; N-(omega)-hydroxyarginine; saccharopine; threonate; 1-Vaccenoyl-Cholesterol, Cholesterol-Ester (18:1, Delta 11); 1-Linoleoyl-Cholesterol, Cholesterol-Ester (18:2, Delta 9, 12); 1-Gamma-Linolenoyl-Cholesterol, Cholesterol-Ester (18:3, Delta 6, 9, 12); Cholesteryl Arachidonate, Cholesterol-Ester (20:4, Delta 5,8,11,14); 1-Timnodnoyl-Cholesterol, Cholesterol-Ester (20:5, Delta 5,8,11,14,17); Cholesteryl Docosahexanoate, Cholesterol-Ester (22:6, Delta 4,7,10,13,16,19); Acetyl Isoleucine (Chemspider Id: 9964364); N-Acetylleucine; Acetylhomoserine; Phenylacetylglycine_phacgly; Glycerol 2-Phosphate; OAA; Phenyllactate; L-Prolinylglycine; Alanyl-Arginyl-Cysteine; Alanyl-Arginyl-Glycine; Alanyl-Asparaginyl-Leucine; Alanyl-Glycyl-Lysine; Alanyl-Histidyl-Alanine; Alanyl-Lysine-Threonine; Arginyl-Alanyl-Alanine; Arginyl-Alanine-Phenylalanine; Arginyl-Alanyl-Threonine; Arginyl-Arginine; Arginyl-Arginyl-Lysine; Arginyl-Arginyl-Metheonine; Arginyl-Cystinyl-Glycine; Arginyl-Cystinyl-Serine; Arginyl-Glutamyl-Glutamate; Arginyl-Glutamyl-Proline; Arginyl-Glycyl-Glycine; Arginyl-Histidyl-Threonine; Arginyl-Leucyl-Phenylalanine; Arginyl-Lysyl-Aspartate; Arginyl-Phenylalanine-Arginine; Arginyl-Prolyl-Methionine; Arginyl-Prolyl-Threonine; Arginyl-Seryl-Serine; Argtyrval; Arginyl-Valyl-Cysteine; Arginyl-Valyl-Tryptophan; Asparaginyl-Asparaginyl-Arginine; Asparaginyl-Cysteinyl-Cysteine; Asparaginyl-Methionyl-Proline; Asparaginyl-Phenylalanyl-Aspartate; Asparaginyl-Phenylalanyl-Cysteine; Asparaginyl-Tyrosyl-Glycine; Asparaginyl-Tyrosyl-Phenylalanine; Asparaginyl-Tyrosyl-Threonine; Asparaginyl-Alanyl-Arginine; Aspartyl-Asparaginyl-Glutamate; Aspartyl-Glutamate; Aspartyl-Glutamyl-Proline; Aspartyl-Glutamyl-Tryptophan; Aspartyl-Histidyl-Cysteine; Aspartyl-Histidyl-Proline; Aspartyl-Lysyl-Glutamate; Aspartyl-Lysyl-Histidine; Aspartyl-Methionyl-Aspartate.
Boundary reactions, extracellular, closed by default: Aspartyl-Prolyl-Lysine; Aspartyl-Valyl-Asparagine; Cystyl-Asparaginyl-Methionine; Cystyl-Aspartyl-Phenylalanine; Cystyl-Cysteine; Cystyl-Glutaminyl-Methionine; Cystyl-Glutamyl-Histidine; Cystyl-Glutamyl-Tryptophan; Cystyl-Leucyl-Threonine; Cystyl-Seryl-Methionine; Cystyl-Tyrosyl-Asparagine; Glutaminyl-Asparaginyl-Glutamine; Glutaminyl-Histidyl-Histidine; Glutaminyl-Histidyl-Lysine; Glutaminyl-Lysyl-Lysine; Glutaminyl-Lysyl-Tryptophan; Glutaminyl-Prolyl-Glutamate; Glutaminyl-Tryptophanyl-Glutamate; Glutaminyl-Tyrosyl-Leucine; Glutaminyl-Arginyl-Leucine; Glutaminyl-Asparaginyl-Leucine; Glutamyl-Glutamate; Glutamyl-Isoleucyl-Lysine; Glutamyl-Leucine; Glutamyl-Methionine; Glutamyl-Methioninyl-Histidine; Glutamyl-Threonine; Glutamyl-Threonyl-Lysine; Glutamyl-Tryptophanyl-Alanine; Glycyl-Histidyl-Asparagine; Glycyl-Histidyl-Lysine; Glycyl-Lysyl-Cysteine; Glycyl-Lysyl-Phenylalanine; Glycyl-Tyrosyl-Lysine; Glycyl-Valyl-Histidine; Histidyl-Arginyl-Cysteine; Histidyl-Arginyl-Serine; Histidyl-Aspartate; Histidyl-Cystyl-Cysteine; Histidyl-Glutaminyl-Alanine; Histidyl-Glutamate; Histidyl-Glutamyl-Glutamine; Histidyl-Lysyl-Lysine; Histidyl-Histidyl-Lysine; Histidyl-Lysyl-Alanine; Histidyl-Lysyl-Glutamate; Histidyl-Lysyl-Isoleucine; Histidyl-Lysyl-Threonine; Histidyl-Lysyl-Valine; Histidyl-Methionine; Histidyl-Methionyl-Glutamine; Histidyl-Phenylalanyl-Arginine; Histidyl-Prolyl-Lysine; Histidyl-Tryptophanyl-Histidine; Isoleucyl-Arginyl-Isoleucine; Isoleucyl-Asparaginyl-Histidine; Isolecyl-Aspartate; Isolecyl-Glutaminyl-Glutamate; Isolecyl-Glycyl-Arginine; Isolecyl-Prolyl-Lysine; Isolecyl-Seryl-Arginine; Isolecyl-Tryptophanyl-Tyrosine; Leucyl-Alanyl-Arginine; Leucyl-Asparaginyl-Aspartate; Leucyl-Aspartyl-Lysine; Leucyl-Leucyl-Tryptophan; Leucyl-Proline; Leucyl-Prolyl-Arginine; Leucyl-Seryl-Tryptophan; Leucyl-Tryptophan; Leucyl-Tryptophanyl-Arginine; Leucyl-Tyrosyl-Tyrosine; Leucyl-Valine; Lysyl-Arginyl-Leucine; Lysyl-Cysteinyl-Histidine; Lysyl-Glutaminyl-Phenylalanine; Lysyl-Glutamyl-Glutamate; Lysyl-Lysyl-Lysine; Lysyl-Phenylalanyl-Isoleucine; Lysyl-Tryptophanyl-Arginine; Lysyl-Tyrosyl-Isoleucine; Lysyl-Valyl-Phenylalanine; Lysyl-Valyl-Tryptophan; Methionyl-Arginyl-Leucine; Methionyl-Asparaginyl-Tyrosine; Methionyl-Glutaminyl-Tyrosine; Methionyl-Glycyl-Arginine; Methionyl-Histidyl-Lysine; Methionyl-Methionyl-Isoleucine; Methionyl-Phenylalanyl-Arginine; Methionyl-Tryptophanyl-Phenylalanine; Phenylalanyl-Asparaginyl-Methionine; Phenylalanyl-Aspartate; Phenylalanyl-Glutaminyl-Phenylalanine; Phenylalanyl-Leucine; Phenylalanyl-Leucyl-Aspartate; Phenylalanyl-Leucyl-Histidine; Phenylalanyl-Lysyl-Alanine; Phenylalanyl-Lysyl-Proline; Phenylalanyl-Phenylalanine; Phenylalanyl-Phenylalaninyl-Asparagine; Phenylalanyl-Phenylalaninyl-Threonine; Phenylalanyl-Prolyl-Arginine; Phenylalanyl-Seryl-Tryptophan; Phenylalanyl-Threonyl-Lysine; Phenylalanyl-Tryptophanyl-Leucine; Phenylalanyl-Tyrosine; Phenylalanyl-Tyrosinyl-Glutamine; Phenylalanyl-Tyrosinyl-Lysine; Prolyl-Arginyl-Aspartate; Prolyl-Arginyl-Cysteine; Prolyl-Asparaginyl-Cysteine; Prolyl-Cysteine; Prolyl-Glutaminyl-Proline; Prolyl-Glutamatsyl-Lysine; Prolyl-Histidine; Prolyl-Histidyl-Tyrosine; Prolyl-Leucyl-Arginine; Prolyl-Lysyl-Proline; Prolyl-Phenylalanine; Prolyl-Prolyl-Arginine; Prolyl-Prolyl-Proline; Prolyl-Tryptophanyl-Lysine; Prolyl-Tryptophanyl-Threonine; Prolyl-Valyl-Glutamine; Seryl-Arginyl-Alanine; Seryl-Arginyl-Tryptophan; Seryl-Cysteinyl-Arginine; Seryl-Glycyl-Glutamate; Seryl-Lysyl-Histidine; Seryl-Phenylalanyl-Lysine; Seryl-Tryptophanyl-Histidine; Threonyl-Arginyl-Tyrosine; Threonyl-Asparaginyl-Tyrosine; Threonyl-Glutaminyl-Glutamate; Threonyl-Glutaminyl-Tyrosine; Threonyl-Histidinyl-Histidine; Threonyl-Isoleucyl-Arginine; Threonyl-Methionyl-Arginine; Threonyl-Phenylalanyl-Arginine; Threonyl-Seryl-Arginine; Threonyl-Threonyl-Arginine; Threonyl-Tyrosyl-Methionine; Tryptophanyl-Alanyl-Proline; Tryptophanyl-Arginyl-Alanine; Tryptophanyl-Aspartyl-Aspartate; Tryptophanyl-Glutaminyl-Glutamine; Tryptophanyl-Glutamyl-Glycine; Tryptophanyl-Glutamyl-Leucine; Tryptophanyl-Glutamyl-Proline.
Boundary reactions, extracellular, closed by default: Tryptophanyl-Glutamyl-Tyrosine; Tryptophanyl-Glycyl-Leucine; Tryptophanyl-Glycyl-Phenylalanine; Tryptophanyl-Glycyl-Valine; Tryptophanyl-Histidyl-Methionine; Tryptophanyl-Isoleucyl-Lysine; Tryptophanyl-Isoleucyl-Tryptophan; Tryptophanyl-Leucyl-Valine; Tryptophanyl-Lysine; Tryptophanyl-Methionyl-Arginine; Tryptophanyl-Methionyl-Valine; Tryptophanyl-Phenylalanine; Tryptophanyl-Prolyl-Glycine; Tryptophanyl-Prolyl-Leucine; Tryptophanyl-Prolyl-Valine; Tryptophanyl-Seryl-Tyrosine; Tryptophanyl-Threonyl-Glutamate; Tryptophanyl-Threonyl-Isoleucine; Tryptophanyl-Threonyl-Tyrosine; Tryptophanyl-Tyrosyl-Glutamine; Tryptophanyl-Tyrosyl-Tyrosine; Tryptophanyl-Valyl-Aspartate; Tyrosyl-Alanine; Tyrosyl-Alaninyl-Phenylalanine; Tyrosyl-Arginyl-Glutamate; Tyrosyl-Arginyl-Serine; Tyrosyl-Aspartyl-Arginine; Tyrosyl-Cysteinyl-Glycine; Tyrosyl-Cysteinyl-Threonine; Tyrosyl-Glutamate; Tyrosyl-Leucyl-Arginine; Tyrosyl-Phenylalanyl-Tyrosine; Tyrosyl-Threonine; Tyrosyl-Tryptophanyl-Phenylalanine; Tyrosyl-Tyrosine; Tyrosyl-Valyl-Methionine; Valyl-Arginyl-Glycine; Valyl-Histidyl-Asparagine; Valyl-Leucyl-Phenylalanine; Valyl-Lysyl-Tyrosine; Valyl-Phenylalanyl-Arginine; Valyl-Prolyl-Tryptophan; Valyl-Seryl-Arginine; Valyl-Tryptophanyl-Phenylalanine; Valyl-Tryptophanyl-Valine; Valyl-Valine; Tryptophanyl-Glycyl-Aspartate; Hexanoate (N-C6:0); core 4; glcnac-alpha-1,4-core 1; de-Fuc form of PA6 (wo peptide linkage); creatine-phosphate; cis-aconitate; 5beta-cholestane-3alpha,7alpha,26-triol; 7alpha,12alpha-dihydroxycholest-4-en-3-one; Glycylleucine; Glycyl-Phenylalanine; Glycylproline; D-glucarate; maltohexaose; 2-methylbutyrylglycine; 3-methylcrotonoylglycine; N-Acetyl-Tyrosine; Vanil-Lactate; N-Acetylvanilalanine; 2-Hydroxy-3-Methyl-Valerate; 2-Methyl-3-Hydroxy-Butyrate; 3-Methyl-Glutaconate; 3-Methyl-Glutarate; Propionyl-Glycine; Mevalonate-Lactone; Tiglyl Glycine; Glutaconate; 3-Hydroxyisovaleric Acid; 5-Hydroxyhexanoic Acid; 7-Hydroxy-Octanoate; Ethylmalonic Acid; Hexanoyl-Glycine; Methyl-Succinate; Suberyl-Glycine; Trans,Cis,Cis-2,11,14-Eicosatrienoic Acid; isobutyrylglycine; succinate semialdehyde; cholesterol-ester-palm; S-adenosylmethioninamine; apoB100; apoC3; Dopamine-4-O-Glucuronide; Dopamine-3-O-Glucuronide; 4-S-Glutathionyl-5,6-Dihydroxyindoline; 5-S-Cysteinyldopamine; 6,7-dihydroxy-1,2,3,4-tetrahydroisoquinoline; 5-S-Cysteinylglycine Dopa; 5-S-cysteinyldopa; Galactosyl Glucosyl Ceramide; GA1; GM1b; GD1b; GT1b; 3-Dehydrochenodeoxychollyc acid; 7oxo-3alpha-hydroxy-5beta-cholan-24-oic acid; 3-Dehydrocholic acid; 3oxo-7alpha,12alpha-Dihydroxy-5beta-cholan-24-oic acid; 3-dehydro-Deoxycholate; 3-dehydro-Lithocholate; Cholic acid-24glucuronide, CA-24G; Cholic acid 3-sulfate; Chenodeoxycholic acid-24glucuronide, CDCA-24G; Chenodeoxycholic acid-3glucuronide, CDCA-3G; Deoxycholic acid-24glucuronide, CDA-24G; Deoxycholic acid-3glucuronide, CDA-3G; Deoxycholic acid 3-sulfate; Glycocholic acid 3-sulfate; Glycochenodeoxycholic acid 3-sulfate; Glycodeoxycholic acid 3-sulfate; Glycoursodeoxycholic acid 3-sulfate; Hyocholic acid-24glucuronide, HCA-24G; Hyocholic acid-6glucuronide, HCA-6G; Hyodeoxycholic acid-24glucuronide, HDCA-24G; Hyodeoxycholic acid-6glucuronide, HDCA-6G; Hyocholic acid; gamma-Muricholate; Lithocholic acid-24glucuronide, CDCA-24G; Lithocholic acid-3glucuronide, CDCA-3G; Lithocholic acid 3-sulfate; Taurocholic acid 3-sulfate; Taurochenodeoxycholic acid 3-sulfate; Taurodeoxycholic acid 3-sulfate; Taurohyocholic acid; N-(3alpha,6alpha,7alpha-Trihydroxy-5beta-cholan-24-oyl)taurine; Tauroursodeoxycholic acid 3-sulfate; 13,31-O-Didesmethyl-tacrolimus; 13-O-desmethyl tacrolimus, 13-DMT or M-I; 13,15-O-didesmethyl tacrolimus; 15,31-O-Didesmethyl-tacrolimus; 15-DMT or M-III, 15-O-desmethyl tacrolimus; 1-hydroxy S-ibuprofen; 1-hydroxy S-ibuprofen-glucuronide; 1'-OH-midazolam-glucuronide; 1'-OH-midazolam; 2-hydroxy-atorvastatin-acyl-glucuronide; 2-hydroxy-R-ibuprofen; 2-hydroxy-S-ibuprofen; 2-hydroxy S-ibuprofen-glucuronide; 31-DMT or M-II, 31-O-desmethyl tacrolimus; 3'-alpha,5'beta-dihydroxy-pravastatin / 3'-alpha5'beta6'beta-trihydroxy pravastatin; 3',5'-dihydrodiol-simvastatin-lactone form; 3-hydroxy R-ibuprofen; 3-hydroxy S-ibuprofen; 3-hydroxy S-ibuprofen-glucuronide; 3-alpha-iso-pravastatin; 4-beta-OH-gliclazide; 4-hydroxy-atorvastatin-lactone / para-hydroxy-atorvastatin lactone; 4-OH-midazolam-glucuronide.
Boundary reactions, extracellular, closed by default: 4-OH-midazolam; 3-keto-5,6,-dihydroxy-pravastatin; 5,6-epoxy-3-alpha-iso-pravastatin; 5-hydroxy-fluvastatin; 5-hydroxy-fluvastatin-glucuronide; 6-alpha-OH-gliclazide; 6-beta-OH-gliclazide; 6-beta-OH-gliclazide-glucuronide; 6-epipravastatin; 6-hydroxy-fluvastatin; 6-hydroxy-fluvastatin-glucuronide; 7-alpha-OH-gliclazide; 7-beta-OH-gliclazide; 7-beta-OH-gliclazide-glucuronide; 7-hydroxy-3-alpha-iso-pravastatin; Acetaminophen glucuronide; acetaminophen-glutathione-conjugate; AM1A4N (cyclosporine); AM1Ac (cyclosporine); AM1A (cyclosporine); AM1AL (cyclosporine); AM1c4N9 (cyclosporine); AM1c9 (cyclosporine); AM1c (cyclosporine); AM1c-glucuronide (cyclosporine); AM1 (cyclosporine); AM4N (cyclosporine); AM9 (cyclosporine); R-carboxy ibuprofen; S-carboxy ibuprofen; S-carboxy ibuprofen glucuronide; carboxy-gliclazide; cerivastatin; cerivastatin-M1; cerivastatin-M23; cerivastatin-M24; cyclosporine-sulphate; cysteine-conjugate-acetaminophen; N-desisopropyl-fluvastatin; dehydro-gliclazide; 31-O-Desmethyl,19-Hydroxy,37, 39-Epoxy-tacrolimus; des-isopropyl-dihydro-fluvastatin-tetranor; des-isopropyl-dihydro-fluvastatin-tetranor-glucuronide; glucuronide-conjugate of 3-methoxy-acetaminophen; Gliclazide; glucuronide-thiomethyl-acetaminophen conjugate; ibuprofen-S; ibuprofen acyl glucuronide; Losartan-E3174/ losartan-M6; Losartan; Losartan-N1-glucuronide; Losartan-M1; Losartan-M2; Losartan-M4 (glucuronide derivative); Losartan-M5; Losartan-N2-glucuronide / Losartan-M7; Midazolam-glucuronide; acetaminophen-mercapturate-conjugate/N-acetyl-cysteine-acetaminophen; Methyl-hydroxy-gliclazide; N-desmethyl-rosuvastatin; lactone form of nifedipine; Nitropyridine metabolite of nifedipine; oxypurinol-1-riboside; oxypurinol-7-riboside; des-isoproylpropionic-acid-fluvastatin; pitavastatin-M3; pravastatin glucuronide; rosuvastatin; rosuvastatin-5S-lactone; sulphate-conjugate-3-methoxy-acetaminophen; sulphate-conjugate of thiomethyl-acetaminophen; threo-isomer of fluvastain; trans-lactone-fluvastatin; Torasemide; Torasemide-M1; Torasemide-M3; Torasemide-M5; triol metabolite of pravastatin; thiomethyl-sulphoxide-acetaminophen-glucuronide; thiomethyl-sulphoxide-acetaminophen-sulphate; 1-alpha,25-dihydroxyvitamin D2; 1,2-diacylglycerol-chylomicron pool; 1,2-diacylglycerol-VLDL pool; fatty acid-uptake pool; carbonate; 20-hydroxy-arachidonate; 1,2-diacylglycerol-LD-PC pool; N-formyl-L-glutamate; dehydrocholic acid; omega-muricholic acid; taurohyocholic acid; glycohyocholic acid; glycohyodeoxycholic acid; glycodehydrocholic acid; hyocholic acid; tauro-omega-muricholic acid; taurodehydrocholic acid; tauro-hyodeoxycholic acid.

Subsystem: Exchange/demand reactions